One subsystem of AGORA2 Methyloversatilis universalis Fam50001, a genome-scale metabolic model of Methyloversatilis universalis Fam50001, version 2.01: 30 reactions and 13 genes.
Reactions are grouped by the subsystem they have in other AGORA2 strains.

- D-Arabinose 5-phosphate + H2O + Phosphoenolpyruvate ⇌ 3-Deoxy-D-manno-octulosonate 8-phosphate + phosphate in the cytoplasm. 3-deoxy-D-manno-octulosonic-acid 8-phosphate synthease, reversible (EC 2.5.1.55), encoded by g.216519.CDS.1528. MetaNetX MNXR3176.
- H2O + 3-Deoxy-D-manno-octulosonate 8-phosphate → 3-Deoxy-D-manno-2-octulosonate + phosphate in the cytoplasm. 3-deoxy-manno-octulosonate-8-phosphatase (EC 3.1.3.45), encoded by g.216519.CDS.2971. MetaNetX MNXR3175.
- CTP + 3-Deoxy-D-manno-2-octulosonate → CMP-3-deoxy-D-manno-octulosonate + Diphosphate in the cytoplasm. 3-deoxy-manno-octulosonate cytidylyltransferase (EC 2.7.7.38), encoded by g.216519.CDS.180 or g.216519.CDS.3789 or g.216519.CDS.980. MetaNetX MNXR69298.
- CMP-3-deoxy-D-manno-octulosonate + KDO-lipid IV(A) ⇌ CMP + H+ + KDO(2)-lipid IV(A) in the cytoplasm. 3-deoxy-D-manno-octulosonic acid transferase (EC 2.4.99.13), no gene assigned. MetaNetX MNXR3620.
- Dodecanoyl-ACP (n-C12:0ACP) + KDO(2)-lipid IV(A) → acyl carrier protein + KDO(2)-lipid IV(A) with laurate in the cytoplasm. Endotoxin Synthesis (lauroyl transferase) (EC 2.3.1.-), encoded by g.216519.CDS.3225. MetaNetX MNXR37169.
- KDO(2)-lipid IV(A) with laurate + Myristoyl-ACP (n-C14:0ACP) → acyl carrier protein + KDO(2)-lipid (A) in the cytoplasm. Endotoxin Synthesis (myristoyl transferase) (EC 2.3.1.-), no gene assigned. MetaNetX MNXR26675.
- ADP-L-glycero-D-manno-heptose + KDO(2)-lipid (A) → ADP + H+ + heptosyl-kdo2-lipidA in the cytoplasm. heptosyltransferase I (LPS core synthesis) (EC 2.4.1.-), no gene assigned. MetaNetX MNXR2941.
- ADP-L-glycero-D-manno-heptose + heptosyl-kdo2-lipidA → ADP + H+ + heptosyl-heptosyl-kdo2-lipidA in the cytoplasm. heptosyltransferase II (LPS core synthesis) (EC 2.4.1.-), encoded by g.216519.CDS.868. MetaNetX MNXR2942.
- ATP + heptosyl-heptosyl-kdo2-lipidA → ADP + H+ + phospho-heptosyl-heptosyl-kdo2-lipidA in the cytoplasm. LPS heptose kinase I (LPS core synthesis) (EC 2.7.1.166), no gene assigned. MetaNetX MNXR69227.
- ADP-L-glycero-D-manno-heptose + phospho-heptosyl-heptosyl-kdo2-lipidA → ADP + H+ + heptosyl-phospho-heptosyl-heptosyl-kdo2-lipidA in the cytoplasm. heptosyltransferase III (LPS core synthesis) (EC 2.4.1.-), no gene assigned. MetaNetX MNXR83108.
- ATP + heptosyl-phospho-heptosyl-heptosyl-kdo2-lipidA → ADP + H+ + phospho-heptosyl-phospho-heptosyl-heptosyl-kdo2-lipidA in the cytoplasm. LPS heptose kinase II (LPS core synthesis) (EC 2.7.1.167), no gene assigned. MetaNetX MNXR69228.
- CMP-3-deoxy-D-manno-octulosonate + phospho-heptosyl-phospho-heptosyl-heptosyl-kdo2-lipidA → CMP + H+ + kdo-phospho-heptosyl-phospho-heptosyl-heptosyl-kdo2-lipidA in the cytoplasm. 3-deoxy-D-manno-octulosonic acid transferase III (LPS core biosynthesis) (EC 2.4.99.12), no gene assigned. MetaNetX MNXR69478.
- dTDP-L-rhamnose + kdo-phospho-heptosyl-phospho-heptosyl-heptosyl-kdo2-lipidA → dTDP + H+ + inner core oligosaccharide lipid A (E coli) in the cytoplasm. rhamnosyltransferase I (LPS core biosynthesis) (EC 2.4.1.-), no gene assigned. MetaNetX MNXR94267.
- inner core oligosaccharide lipid A (E coli) + UDPglucose → glucosyl-inner core oligosaccharide lipid A + H+ + UDP in the cytoplasm. glucosyltransferase I (LPS core synthesis) (EC 2.4.1.-), no gene assigned. MetaNetX MNXR94192.
- glucosyl-inner core oligosaccharide lipid A + UDPglucose → galactosyl-glucosyl-inner core oligosaccharide lipid A + H+ + UDP in the cytoplasm. galactosyltransferase I (LPS core synthesis) (EC 2.4.1.-), no gene assigned. MetaNetX MNXR69104.
- galactosyl-glucosyl-inner core oligosaccharide lipid A + UDPglucose → glucosyl-galactosyl-glucosyl-inner core oligosaccharide lipid A + H+ + UDP in the cytoplasm. glucosyltransferase II (LPS core synthesis) (EC 2.4.1.-), no gene assigned. MetaNetX MNXR69158.
- glucosyl-galactosyl-glucosyl-inner core oligosaccharide lipid A + UDPglucose → glucosyl-glucosyl-galactosyl-glucosyl-inner core oligosaccharide lipid A + H+ + UDP in the cytoplasm. glucosyltransferase III (LPS core synthesis) (EC 2.4.1.-), no gene assigned. MetaNetX MNXR69159.
- ADP-L-glycero-D-manno-heptose + glucosyl-glucosyl-galactosyl-glucosyl-inner core oligosaccharide lipid A → ADP + core oligosaccharide lipid A + H+ in the cytoplasm. heptosyltransferase IV (LPS core synthesis) (EC 2.4.1.56), no gene assigned. MetaNetX MNXR83109.
- CMP-3-deoxy-D-manno-octulosonate + 2,3,23-Tetrakis(beta-hydroxymyristoyl)-D-glucosaminyl-1,6-beta-D-glucosamine 1,4-bisphosphate → CMP + H+ + KDO-lipid IV(A) in the cytoplasm. 3-deoxy-D-manno-octulosonic acid transferase (EC 2.4.99.12), no gene assigned. MetaNetX MNXR3619.
- Sedoheptulose 7-phosphate ⇌ D-Glycero-D-manno-heptose 7-phosphate in the cytoplasm. sedoheptulose 7-phosphate isomerase (reversible) (EC 5.3.1.-), no gene assigned. MetaNetX MNXR19002.
- ATP + D-Glycero-D-manno-heptose 7-phosphate → ADP + D-Glycero-D-manno-heptose 1,7-bisphosphate + H+ in the cytoplasm. D-glycero-D-manno-heptose 7-phosphate kinase (EC 2.7.1.167, 2.7.7.70), no gene assigned. MetaNetX MNXR58824.
- D-Glycero-D-manno-heptose 1,7-bisphosphate + H2O → D-Glycero-D-manno-heptose 1-phosphate + phosphate in the cytoplasm. D-glycero-D-manno-heptose 1,7-bisphosphate phosphatase (EC 3.1.3.82, 3.1.3.83), encoded by g.216519.CDS.3445. MetaNetX MNXR2786.
- ATP + D-Glycero-D-manno-heptose 1-phosphate + H+ → ADP-D-glycero-D-manno-heptose + Diphosphate in the cytoplasm. D-glycero-D-manno-hepose 1-phosphate adenyltransferase (EC 2.7.1.167, 2.7.7.70), no gene assigned. MetaNetX MNXR74523.
- ADP-D-glycero-D-manno-heptose → ADP-L-glycero-D-manno-heptose in the cytoplasm. ADP-D-glycero-D-manno-heptose epimerase (EC 5.1.3.20), no gene assigned. MetaNetX MNXR74422.
- dTDP-4-dehydro-6-deoxy-L-mannose(2-) + H+ + NADPH ⇌ dTDP-L-rhamnose + NADP+ in the cytoplasm. dTDP-4-dehydrorhamnose reductase, reversible (EC 1.1.1.133), encoded by g.216519.CDS.423 or g.216519.CDS.423. MetaNetX MNXR69950.
- H2O + UDP-3-O-(3-hydroxytetradecanoyl)-N-acetylglucosamine → Acetate + UDP-3-O-(3-hydroxytetradecanoyl)-D-glucosamine in the cytoplasm. UDP-3-O-acetylglucosamine deacetylase (EC 3.5.1.108), encoded by g.216519.CDS.1321. MetaNetX MNXR56025.
- (R)-3-Hydroxytetradecanoyl-[acyl-carrier protein] + UDP-3-O-(3-hydroxytetradecanoyl)-D-glucosamine → acyl carrier protein + H+ + UDP-2,3-bis(3-hydroxytetradecanoyl)glucosamine in the cytoplasm. UDP-3-O-(3-hydroxymyristoyl)glucosamine acyltransferase (EC 2.3.1.191), encoded by g.216519.CDS.437. MetaNetX MNXR38093.
- 2,3-Bis(3-hydroxytetradecanoyl)-beta-D-glucosaminyl 1-phosphate + UDP-2,3-bis(3-hydroxytetradecanoyl)glucosamine → H+ + Lipid A Disaccharide + UDP in the cytoplasm. Lipid A disaccaride synthase (EC 2.4.1.182), encoded by g.216519.CDS.265. MetaNetX MNXR55674.
- ATP + Lipid A Disaccharide → ADP + H+ + 2,3,23-Tetrakis(beta-hydroxymyristoyl)-D-glucosaminyl-1,6-beta-D-glucosamine 1,4-bisphosphate in the cytoplasm. Tetraacyldisaccharide 4kinase (EC 2.7.1.130), encoded by g.216519.CDS.604. MetaNetX MNXR5010.
- H2O + UDP-2,3-bis(3-hydroxytetradecanoyl)glucosamine → 2 H+ + 2,3-Bis(3-hydroxytetradecanoyl)-beta-D-glucosaminyl 1-phosphate + UMP in the cytoplasm. UDP-sugar hydrolase (EC 3.6.1.45), no gene assigned. MetaNetX MNXR5314.

Genes: g.216519.CDS.3225, g.216519.CDS.3445, g.216519.CDS.868, g.216519.CDS.180, g.216519.CDS.3789, g.216519.CDS.980, g.216519.CDS.2971, g.216519.CDS.1528, g.216519.CDS.265, g.216519.CDS.423, g.216519.CDS.604, g.216519.CDS.437, g.216519.CDS.1321

Subsystem: Lipopolysaccharide biosynthesis